A KEGG organism pathway
Organism: Sphingopyxis sp. YF1 (Prokaryotes > Bacteria > Alphaproteobacteria > Sphingopyxis)
The steps and any description are KEGG's general ones. This genome's genes are matched to them by orthology.

Reaction sequence 1:
(1) Sulfate => Adenylyl sulfate. ATP + Sulfate <=> Diphosphate + Adenylyl sulfate (R00529, EC 2.7.7.4). Catalysed by bifunctional enzyme CysN/CysC: cysN (EAO27_07190); sulfate adenylyltransferase subunit 2: cysD (EAO27_07185).
(2) Adenylyl sulfate => 3'-Phosphoadenylyl sulfate. ATP + Adenylyl sulfate <=> ADP + 3'-Phosphoadenylyl sulfate (R00509, EC 2.7.1.25). Catalysed by bifunctional enzyme CysN/CysC: cysN.
(3) 3'-Phosphoadenylyl sulfate => Sulfite. Thioredoxin + 3'-Phosphoadenylyl sulfate <=> Thioredoxin disulfide + Sulfite + Adenosine 3',5'-bisphosphate (R02021, EC 1.8.4.8). Catalysed by phosphoadenosine phosphosulfate reductase: EAO27_05820.
(4) Sulfite => Hydrogen sulfide. Hydrogen sulfide + 3 NADP+ + 3 H2O <=> Sulfite + 3 NADPH + 3 H+ (R00858, EC 1.8.1.2). Catalysed by sulfite reductase (NADPH) hemoprotein beta-component: EAO27_05830.

The pathway described above: Sulfur cycle - Sphingopyxis sp. YF1
KEGG pathway spyf01320
Class: Pathway map

Modules complete in this genome:
  Cysteine biosynthesis, serine => cysteine (M00021)
